Path2Models BMID000000141634: Isoquinoline alkaloid biosynthesis
Organism: Shewanella baltica (strain OS155 / ATCC BAA-1091)
2 reactions and 4 genes.
The model assigns no subsystems; reactions are grouped by the KEGG pathway of their KEGG reaction, so a group may be only a fragment of its pathway. Arrows are two-way because the pipeline did not curate directions.

1. L-tyrosine:2-oxoglutarate aminotransferase, EC 2.6.1.1, 2.6.1.5, 2.6.1.57, 2.6.1.9
   2-oxoglutarate + L-tyrosine zwitterion ⇌ 3-(4-hydroxyphenyl)pyruvate + L-glutamate  (intracellular)
   Genes: Sbal_2067 or Sbal_2427 or Sbal_2215 or Sbal_4501

2. L-Tyrosine:oxygen oxidoreductase (deaminating), EC 1.4.3.2
   H(+) + H2O + dioxygen + L-tyrosine zwitterion ⇌ H(+) + NH4(+) + 3-(4-hydroxyphenyl)pyruvate + hydrogen peroxide  (intracellular)
   Genes: Sbal_2067 or Sbal_2215 or Sbal_2427 or Sbal_4501

Genes: Sbal_2067, Sbal_2427, Sbal_2215, Sbal_4501